Phenylalanine metabolism in Pseudomonas putida ND6
Subsystem of Path2Models BMID000000142059, a genome-scale metabolic model of Pseudomonas putida ND6. It holds 20 reactions and 38 genes.
The model assigns no subsystems; reactions are grouped by the KEGG pathway of their KEGG reaction, so a group may be only a fragment of its pathway. Arrows are two-way because the pipeline did not curate directions.

1. L-Phenylalanine:2-oxoglutarate aminotransferase, EC 2.6.1.1, 2.6.1.24, 2.6.1.42, 2.6.1.5, 2.6.1.57, 2.6.1.58, 2.6.1.60, 2.6.1.7, 2.6.1.9
   2-oxoglutarate + L-phenylalanine <=> keto-phenylpyruvate + L-glutamate  (intracellular)
   Genes: YSA_00207 or YSA_01878 or YSA_07019

2. Phenylpyruvate:oxygen oxidoreductase (hydroxylating,decarboxylating), EC 1.13.11.27
   CO(2) + (2-hydroxyphenyl)acetate <=> keto-phenylpyruvate + dioxygen  (intracellular)
   Genes: YSA_00456 or YSA_11254

3. Phenethylamine:oxygen oxidoreductase (deaminating), EC 1.4.3.21, 1.4.3.22, 1.4.3.4, 1.4.3.6
   H2O + dioxygen + phenylethylamine <=> NH4(+) + hydrogen peroxide + phenylacetaldehyde  (intracellular)
   Genes: YSA_08839 or YSA_04067

4. D-phenylalanine:acceptor oxidoreductase (deaminating), EC 1.4.99.1
   H2O + D-phenylalanine zwitterion + an oxidized electron acceptor <=> NH4(+) + keto-phenylpyruvate + AH2  (intracellular)
   Genes: YSA_00216 or YSA_04666 or YSA_07692 or YSA_08206

5. 2-phenylacetamide amidohydrolase, EC 3.5.1.4
   H(+) + H2O + 2-phenylacetamide <=> H(+) + NH4(+) + phenylacetate  (intracellular)
   Genes: YSA_00295 or YSA_10088 or YSA_10158 or YSA_10536

6. L-phenylalanine:NAD+ oxidoreductase (deaminating), EC 1.4.1.20, 1.4.1.9
   H2O + NAD(+) + L-phenylalanine <=> H(+) + NADH(2-) + NH4(+) + keto-phenylpyruvate  (intracellular)
   Genes: YSA_00207 or YSA_01878 or YSA_07019

7. (S)-3-hydroxyacyl-CoA:NAD+ oxidoreductase, EC 1.1.1.157, 1.1.1.35
   H(+) + NADH(2-) + 3-oxoadipyl-CoA(5-) <=> 3-hydroxyadipyl-CoA + NAD(+)  (intracellular)
   Genes: YSA_05609 or YSA_09374 or YSA_10793 or YSA_01503

8. (3S)-3-hydroxyacyl-CoA hydro-lyase, EC 4.2.1.17
   H2O + 2,3-didehydroadipoyl-CoA <=> 3-hydroxyadipyl-CoA  (intracellular)
   Genes: YSA_01349 or YSA_02060 or YSA_08722 or YSA_10797 or YSA_01503

9. L-Phenylalanine:oxygen oxidoreductase (deaminating), EC 1.4.3.2
   H2O + dioxygen + L-phenylalanine <=> NH4(+) + keto-phenylpyruvate + hydrogen peroxide  (intracellular)
   Genes: YSA_00207 or YSA_01878 or YSA_07019

10. L-phenylalanine:pyruvate aminotransferase, EC 2.6.1.58
   pyruvate + L-phenylalanine <=> keto-phenylpyruvate + L-alanine zwitterion  (intracellular)
   Genes: YSA_00207 or YSA_01878 or YSA_07019

11. Phenylacetate:CoA ligase, EC 6.2.1.-, 6.2.1.30
   diphosphate(3-) + AMP + phenylacetyl-CoA(4-) <=> CoA + ATP + phenylacetate  (intracellular)
   Genes: YSA_10788

12. L-Phenylalanine,tetrahydrobiopterin:oxygen oxidoreductase (4-hydroxylating), EC 1.14.16.1
   5,6,7,8-tetrahydrobiopterin + dioxygen + L-phenylalanine <=> H2O + D-erythro-7,8-dihydrobiopterin + L-tyrosine zwitterion  (intracellular)
   Genes: YSA_07921

13. L-Phenylalanine:oxygen 2-oxidoreductase (decarboxylating), EC 1.11.1.21, 1.11.1.7
   dioxygen + L-phenylalanine <=> CO(2) + 2-phenylacetamide  (intracellular)
   Genes: YSA_09477

14. phenylacetyl-CoA:oxygen oxidoreductase (1,2-epoxidizing), EC 1.14.13.149
   H2O + 2-(1,2-epoxy-1,2-dihydrophenyl)acetyl-CoA + NADP(+) <=> H(+) + dioxygen + phenylacetyl-CoA(4-) + NADPH  (intracellular)
   Genes: YSA_10779 or YSA_10781 or YSA_10782 or YSA_10783 or YSA_10784

15. N-Benzoylglycine amidohydrolase, EC 3.5.1.32
   benzoate + glycine <=> N-benzoylglycine + H2O  (intracellular)
   Genes: YSA_09713 or YSA_10533 or YSA_10879

16. 2-(1,2-epoxy-1,2-dihydrophenyl)acetyl-CoA isomerase, EC 5.3.3.18
   oxepin-CoA <=> 2-(1,2-epoxy-1,2-dihydrophenyl)acetyl-CoA  (intracellular)
   Genes: YSA_09428 or YSA_10795

17. 2-oxepin-2(3H)-ylideneacetyl-CoA hydrolyase, EC 3.7.1.16
   H2O + oxepin-CoA <=> 3-oxo-5,6-dehydrosuberyl-CoA semialdehyde  (intracellular)
   Genes: YSA_10772

18. 3-oxo-5,6-dehydrosuberyl-CoA semialdehyde:NADP+ oxidoreductase, EC 1.17.1.7
   H2O + 3-oxo-5,6-dehydrosuberyl-CoA semialdehyde + NADP(+) <=> 2 H(+) + 3-oxo-5,6-dehydrosuberyl-CoA + NADPH  (intracellular)
   Genes: YSA_10772

19. R09839
   CoA + 3-oxo-5,6-dehydrosuberyl-CoA <=> acetyl-CoA(4-) + 2,3-didehydroadipoyl-CoA  (intracellular)
   Genes: YSA_09428 or YSA_10795

20. Succinyl-CoA:acetyl-CoA C-acyltransferase, EC 2.3.1.-, 2.3.1.16, 2.3.1.174
   CoA + 3-oxoadipyl-CoA(5-) <=> acetyl-CoA(4-) + succinyl-CoA(5-)  (intracellular)
   Genes: YSA_02904